peptidoglycan biosynthesis II (staphylococci) in Lactiplantibacillus plantarum WCFS1
Subsystem of LPL_RA8 (Devlin-Moyer/macaw), a genome-scale metabolic model of Lactiplantibacillus plantarum WCFS1. It holds 3 reactions and 5 genes.

reaction | equation | compartment | EC | gene rule | PMID
peptidoglycan glycosyltransferase | 2 ditrans,octacis-undecaprenyldiphospho-N-acetyl-(N-acetylglucosaminyl)muramoyl-L-alanyl-gamma-D-isoglutaminyl-L-lysyl-(glycyl)5-D-alanyl-D-alanine => a peptidoglycan dimer (S. aureus) + H+ + di-trans,octa-cis-undecaprenyl diphosphate | system | 2.4.1.129 | lp_1413 or lp_1751 | -
peptidoglycan DD transpeptidase | 2 a peptidoglycan dimer (S. aureus) + 3 H2O => a peptidoglycan with D,D cross-link (S. aureus) + 4 D-alanine + H+ + di-trans,octa-cis-undecaprenyl diphosphate | system | 3.4.16.4 | lp_1413 or lp_1568 or lp_1751 or lp_2200 | -
UDP-N-acetylmuramoyl-L-alanyl-D-glutamyl-meso-2,6-diaminopimelyl-D-alanyl-D-alanine:di-trans,poly-cis-undecaprenyl phosphate phospho-N-acetylmuramoyl-pentapeptide-transferase | UDP-N-acetyl-alpha-D-muramoyl-L-alanyl-gamma-D-glutamyl-L-lysyl-D-alanyl-D-alanine + di-trans,octa-cis-undecaprenyl phosphate <=> undecaprenyl-diphospho-N-acetylmuramoyl-L-alanyl-gamma-D-glutamyl-L-lysyl- D-alanyl-D-alanine + UMP | system | 2.7.8.13 | lp_2199 | -